# Ether lipid metabolism - Janthinobacterium sp. 1_2014MBL_MicDiv
KEGG pathway jaz00565
Organism: Janthinobacterium sp. 1_2014MBL_MicDiv (Prokaryotes > Bacteria > Betaproteobacteria > Janthinobacterium)
Genes are placed on KEGG's reference pathway by orthology. The organism may not use every step.
Class: Metabolism > Lipid metabolism

Reactions
  O-1-Alk-1-enyl-2-acyl-sn-glycero-3-phosphoethanolamine => 1-(1-Alkenyl)-sn-glycero-3-phosphoethanolamine. O-1-Alk-1-enyl-2-acyl-sn-glycero-3-phosphoethanolamine + H2O <=> 1-(1-Alkenyl)-sn-glycero-3-phosphoethanolamine + Carboxylate (R07379, EC 3.1.1.4). Catalysed by phospholipase A1/A2: YQ44_11890.
  1-Radyl-2-acyl-sn-glycero-3-phosphocholine => 1-Organyl-2-lyso-sn-glycero-3-phosphocholine. 1-Radyl-2-acyl-sn-glycero-3-phosphocholine + H2O <=> 1-Organyl-2-lyso-sn-glycero-3-phosphocholine + Carboxylate (R07387, EC 3.1.1.4). Catalysed by phospholipase A1/A2: YQ44_11890.
  Acylglycerone phosphate => O-Alkylglycerone phosphate. Acylglycerone phosphate + Long-chain alcohol <=> O-Alkylglycerone phosphate + Long-chain acid anion (R04311, EC 2.5.1.26). Catalysed by alkyldihydroxyacetonephosphate synthase: YQ44_17645.
